Pathway: Pinene, camphor and geraniol degradation - Pantoea sp. PSNIH2
KEGG pathway panp00907
Organism: Pantoea sp. PSNIH2 (Prokaryotes > Bacteria > Enterobacteria > Pantoea)
The steps and any description are KEGG's general ones. This genome's genes are matched to them by orthology.
Class: Metabolism > Metabolism of terpenoids and polyketides

## Reactions
* Geraniol => Geranial. Geraniol + NADP+ <=> Geranial + NADPH + H+ (R03581, EC 1.1.1.183). Catalysed by alcohol/geraniol dehydrogenase (NADP+): PSNIH2_09660.
* 7-Methyl-3-oxo-6-octenoyl-CoA => 5-Methylhex-4-enoyl-CoA. 7-Methyl-3-oxo-6-octenoyl-CoA + CoA <=> 5-Methylhex-4-enoyl-CoA + Acetyl-CoA (R08091, EC 2.3.1.16). Catalysed by acetyl-CoA acyltransferase: PSNIH2_04015, fadA (PSNIH2_16315).
* (2E)-5-Methylhexa-2,4-dienoyl-CoA => 3-Hydroxy-5-methylhex-4-enoyl-CoA. (2E)-5-Methylhexa-2,4-dienoyl-CoA + H2O <=> 3-Hydroxy-5-methylhex-4-enoyl-CoA (R08093, EC 4.2.1.17). Catalysed by 3-hydroxyacyl-CoA dehydrogenase / enoyl-CoA hydratase / 3-hydroxybutyryl-CoA epimerase: fadJ (PSNIH2_04020); 3-hydroxyacyl-CoA dehydrogenase / enoyl-CoA hydratase / 3-hydroxybutyryl-CoA epimerase / enoyl-CoA isomerase: fadB (PSNIH2_16310).
* 3-Hydroxy-5-methylhex-4-enoyl-CoA => 5-Methyl-3-oxo-4-hexenoyl-CoA. 3-Hydroxy-5-methylhex-4-enoyl-CoA + NAD+ <=> 5-Methyl-3-oxo-4-hexenoyl-CoA + NADH + H+ (R08094, EC 1.1.1.35). Catalysed by 3-hydroxyacyl-CoA dehydrogenase / enoyl-CoA hydratase / 3-hydroxybutyryl-CoA epimerase: fadJ; 3-hydroxyacyl-CoA dehydrogenase / enoyl-CoA hydratase / 3-hydroxybutyryl-CoA epimerase / enoyl-CoA isomerase: fadB.
* 5-Methyl-3-oxo-4-hexenoyl-CoA => 3-Methylcrotonyl-CoA. 5-Methyl-3-oxo-4-hexenoyl-CoA + CoA <=> 3-Methylcrotonyl-CoA + Acetyl-CoA (R08095, EC 2.3.1.16). Catalysed by acetyl-CoA acyltransferase: PSNIH2_04015, fadA.
* cis-2-Methyl-5-isopropylhexa-2,5-dienoyl-CoA => 3-Hydroxy-2,6-dimethyl-5-methylene-heptanoyl-CoA. cis-2-Methyl-5-isopropylhexa-2,5-dienoyl-CoA + H2O <=> 3-Hydroxy-2,6-dimethyl-5-methylene-heptanoyl-CoA (R06411, EC 4.2.1.17). Catalysed by 3-hydroxyacyl-CoA dehydrogenase / enoyl-CoA hydratase / 3-hydroxybutyryl-CoA epimerase: fadJ; 3-hydroxyacyl-CoA dehydrogenase / enoyl-CoA hydratase / 3-hydroxybutyryl-CoA epimerase / enoyl-CoA isomerase: fadB.
* trans-2-Methyl-5-isopropylhexa-2,5-dienoyl-CoA => 3-Hydroxy-2,6-dimethyl-5-methylene-heptanoyl-CoA. trans-2-Methyl-5-isopropylhexa-2,5-dienoyl-CoA + H2O <=> 3-Hydroxy-2,6-dimethyl-5-methylene-heptanoyl-CoA (R06412, EC 4.2.1.17). Catalysed by 3-hydroxyacyl-CoA dehydrogenase / enoyl-CoA hydratase / 3-hydroxybutyryl-CoA epimerase: fadJ; 3-hydroxyacyl-CoA dehydrogenase / enoyl-CoA hydratase / 3-hydroxybutyryl-CoA epimerase / enoyl-CoA isomerase: fadB.
* Nerol => cis-Citral. Nerol + NADP+ <=> cis-Citral + NADPH + H+ (R08083, EC 1.1.1.183). Catalysed by alcohol/geraniol dehydrogenase (NADP+): PSNIH2_09660.
